One subsystem of sf301 (PaulineGHG/aucomana), a genome-scale metabolic model of an organism or community that the file does not name: 10 reactions and 31 genes.

reaction | equation | compartment | EC | gene rule | PMID
acetate kinase | ATP + acetate <=> ADP + acetyl phosphate | cytosol | - | (SF3155) or (SF2372) or (SF1859) | -
phosphotransacetylase | phosphate + acetyl-CoA <=> acetyl phosphate + coenzyme A | cytosol | - | (SF2373) or (SF2586) or (SF2505) | -
large subunit of hydrogenase 3 (part of FHL complex) | H+ + formate => CO2 + H2 | cytosol | - | (SF2740) or (SF2741) or (SF2739) or (SF2530 and SF2738) or (SF2738) or (SF2533) | -
fumarase B, fumarate hydratase Class I | (S)-malate <=> H2O + fumarate | cytosol | - | (SF4101) or (SF1634) or (SF1635) | -
fumarate reductase, anaerobic | a menaquinol + fumarate <=> a menaquinone + succinate | cytosol | - | (SF4309) or (SF4311) or (SF4312) or (SF4310) | -
Propanoyl-CoA: succinate CoA-transferase | propanoyl-CoA + succinate <=> propanoate + succinyl-CoA | cytosol | - | predicted_ECIAI1_3040_vs_AE005674.2 | -
methylmalonyl-CoA mutase (MCM) | (R)-methylmalonyl-CoA <=> succinyl-CoA | cytosol | - | SF2902 | -
malate dehydrogenase | (S)-malate + NAD+ <=> oxaloacetate + NADH + H+ | cytosol | - | (SF3276) or (SF1746) or (SF0751) or (SF3619) | -
probable formate acetyltransferase 3 | formate + acetyl-CoA <=> pyruvate + coenzyme A | cytosol | - | (SF0773) or (SF0898) or (SF3154) or (SF4028) or (SF2641) | -
(S)-2-Methyl-3-oxopropanoyl-CoA carboxy-lyase | (S)-methylmalonyl-CoA [cytosol] + H+ [extracellular] + Na+ [cytosol] => CO2 [cytosol] + propanoyl-CoA [cytosol] + Na+ [extracellular] | several | - | SF2904 | -

Genes: SF3155, SF2372, SF1859, SF2740, SF2741, SF2739, SF2530, SF2738, SF2533, SF4101, SF1634, SF1635, SF3276, SF1746, SF0751, SF3619, SF2902, SF2373, SF2586, SF2505, SF0773, SF0898, SF3154, SF4028, SF2641, SF4309, SF4311, SF4312, SF4310, SF2904, predicted_ECIAI1_3040_vs_AE005674.2

Subsystem: (S)-lactate fermentation to propanoate, acetate and hydrogen